Reactions with no subsystem in Acinetobacter baumannii IS 123
Subsystem of AGORA2 Acinetobacter baumannii IS 123, a genome-scale metabolic model of Acinetobacter baumannii IS 123, version 2.01. It holds 19 reactions and 7 genes.

1. ATP synthase (four protons for one ATP), periplasmatic (ATPS4pp)
   ADP [cytosol] + 4 H+ [periplasm] + phosphate [cytosol] -> ATP [cytosol] + H2O [cytosol] + 3 H+ [cytosol]

2. cytochrome oxidase bd (ubiquinol-8: 2 protons), periplasmatic (CYTBDpp)
   2 H+ [cytosol] + 0.5 O2 [cytosol] + Ubiquinol-8 [cytosol] -> H2O [cytosol] + 2 H+ [periplasm] + Ubiquinone-8 [cytosol]

3. FMNH2-dependent monooxygenase (FDMO), EC 1.14.14.5
   Reduced FMN + Isethionic acid + O2 -> FMN + glycolaldehyde + H2O + H+ + Sulfite  (cytosol)
   Genes: ACINIS123_RS05790

4. FMNH2-dependent monooxygenase (methanesulfonate) (FDMO2), EC 1.14.14.34, 1.14.14.5, 1.14.14.
   Reduced FMN + methanesulfonate + O2 -> formaldehyde + FMN + H2O + H+ + Sulfite  (cytosol)
   Genes: ACINIS123_RS05790

5. FMNH2-dependent monooxygenase (ethanesulfonate) (FDMO3)
   ethanesulfonate + Reduced FMN + O2 -> Acetaldehyde + FMN + H2O + H+ + Sulfite  (cytosol)
   Genes: ACINIS123_RS05790

6. FMNH2-dependent monooxygenase (butanesulfonate) (FDMO4), EC 1.14.14.5
   butanesulfonate + Reduced FMN + O2 -> Butanal + FMN + H2O + H+ + Sulfite  (cytosol)
   Genes: ACINIS123_RS05790

7. FMN-dependent monooxygenase (hexanesulfonate) (FDMO5)
   Reduced FMN + hexanesulfonate + O2 -> FMN + H2O + H+ + hexanal + Sulfite  (cytosol)
   Genes: ACINIS123_RS05790

8. FMNH2-dependent monooxygenase (sulfoacetate) (FDMO6)
   Reduced FMN + O2 + sulfoacetate -> FMN + glyoxylate + H2O + H+ + Sulfite  (cytosol)
   Genes: ACINIS123_RS05790

9. ferredoxin oxidoreductase (FRDOr), EC 1.18.1.2
   Reduced ferredoxin + NADP+ <-> Oxidized ferredoxin + H+ + NADPH  (cytosol)
   Genes: ACINIS123_RS23460 or ACINIS123_RS17990

10. hydrogenase (ubiquinone-8: 2 protons), periplasmatic (HYD1pp)
   Hydrogen [cytosol] + 2 H+ [cytosol] + Ubiquinone-8 [cytosol] -> 2 H+ [periplasm] + Ubiquinol-8 [cytosol]

11. NADH dehydrogenase (ubiquinone-8 ) (NADH5), EC 1.6.5.3
   H+ + NADH + Ubiquinone-8 -> NAD+ + Ubiquinol-8  (cytosol)
   Genes: ACINIS123_RS21260 or ACINIS123_RS09920

12. NADH dehydrogenase (ubiquinone-8 & 3.5 protons), periplasmatic (NADH6pp)
   4.5 H+ [cytosol] + NADH [cytosol] + Ubiquinone-8 [cytosol] -> 3.5 H+ [periplasm] + NAD+ [cytosol] + Ubiquinol-8 [cytosol]

13. NADH dehydrogenase (demethylmenaquinone-8 & 0 protons) (NADH9), EC 1.6.5.3
   2-Demethylmenaquinone 8 + H+ + NADH -> 2-Demethylmenaquinol 8 + NAD+  (cytosol)
   Genes: ACINIS123_RS21260 or ACINIS123_RS09920

14. nitrite Reductase (NADH) (NTRIR2x), EC 1.7.1.15
   5 H+ + 3 NADH + Nitrite -> 2 H2O + 3 NAD+ + Ammonium  (cytosol)
   Genes: 903899.3.3534_49.peg or 903899.3.3535_49.peg

15. Nitrite reductase (NADP) (NTRIR2y), EC 1.7.1.4
   5 H+ + 3 NADPH + Nitrite -> 2 H2O + 3 NADP+ + Ammonium  (cytosol)
   Genes: 903899.3.3534_49.peg or 903899.3.3535_49.peg

16. Cytochrome oxidase, proton pump (Menaquinol), periplasmatic (CYOmqpp)
   4 H+ [cytosol] + Menaquinol 8 [cytosol] + 0.5 O2 [cytosol] -> H2O [cytosol] + 4 H+ [periplasm] + Menaquinone 8 [cytosol]

17. NADH dehydrogenase (menaquinone-8 & 0 protons) (NADH10), EC 1.6.5.3
   H+ + Menaquinone 8 + NADH -> Menaquinol 8 + NAD+  (cytosol)
   Genes: ACINIS123_RS21260 or ACINIS123_RS09920

18. cytochrome oxidase bd (menaquinol-8: 2 protons), periplasmatic (CYTBD2pp)
   2 H+ [cytosol] + Menaquinol 8 [cytosol] + 0.5 O2 [cytosol] -> H2O [cytosol] + 2 H+ [periplasm] + Menaquinone 8 [cytosol]

19. bio1
   0.0030965 10-Formyltetrahydrofolate + 0.0030965 2-Demethylmenaquinone 8 + 0.0030965 5-Methyltetrahydrofolate + 0.0030965 acyl carrier protein + 0.025011 Peptidoglycan polymer (n subunits) + 0.0030965 Adenosylcobalamin + 0.42793 L-alanine + 0.0030965 S-Adenosyl-L-methionine + 0.2467 L-arginine + 0.20083 L-asparagine + 0.20083 L-aspartate + 40.1102 ATP + 0.0030965 calcium(2+) + 0.0030965 Chloride + 0.010648 cardiolipin (tetraoctadecanoyl, n-C18:0) + 0.010648 cardiolipin (14-methyl-hexadecanoyl, anteiso-C17) + 0.010648 cardiolipin (15-methyl-hexadecanoyl, iso-C17) + 0.0030965 CoA + 0.0030965 Co2+ + 0.025011 core oligosaccharide lipid A + 0.084104 CTP + 0.0030965 Cu2+ + 0.076147 L-cysteine + 0.019547 dATP + 0.012497 dCTP + 0.012497 dGTP + DNA replication + 0.02504 dTDP-L-rhamnose + 0.019547 dTTP + 0.0030965 FAD + 0.0030965 Fe2+ + 0.0030965 Fe3+ + 0.21909 L-glutamine + 0.21909 L-glutamate + 0.50987 Glycine + 0.0030965 Reduced glutathione + 0.13541 GTP + 35.5403 H2O + 0.079264 L-histidine + 0.2418 L-isoleucine + 0.0030965 potassium + 0.02504 KDO(2)-lipid IV(A) with laurate + 0.37539 L-leucine + 0.28544 L-lysine + 0.1278 L-methionine + 0.0030965 magnesium + 0.0030965 Mn2+ + 0.0030965 Menaquinone 8 + 0.0030965 NAD+ + 0.0030965 NADP+ + 0.010648 phosphatidylethanolamine (dioctadecanoyl, n-C18:0) + 0.010648 Phosphatidylethanolamine (14-methyl-hexadecanoyl, anteiso-C17) + 0.010648 Phosphatidylethanolamine (15-methyl-hexadecanoyl, iso-C17) + 0.010648 Phosphatidylglycerol (dioctadecanoyl, n-C18:0) + 0.010648 Phosphatidylglycerol (14-methyl-hexadecanoyl, anteiso-C17) + 0.010648 Phosphatidylglycerol (15-methyl-hexadecanoyl, iso-C17) + 0.15452 L-phenylalanine + 0.0030965 Protoheme + 0.18435 L-proline + Protein biosynthesis + 0.0030965 Putrescine + 0.0030965 Pyridoxal 5-phosphate + 0.0030965 Ubiquinone-8 + 0.0030965 Riboflavin + RNA transcription + 0.17946 L-serine + 0.0030965 Siroheme + 0.0030965 sulfate + 0.0030965 Spermidine + 0.0030965 5,6,7,8-Tetrahydrofolate + 0.0030965 Thiamine diphosphate + 0.21107 L-threonine + 0.047202 L-tryptophan + 0.12068 L-tyrosine + 0.025011 Undecaprenyl diphosphate + 0.090832 UTP + 0.35223 L-valine + 0.0030965 Zinc -> 0.025011 Peptidoglycan polymer (n-1 subunits) + 40 ADP + 0.0030965 apoprotein + Produced biomass + 0.0030965 Cobinamide + 0.0030965 5,6-Dimethylbenzimidazole + 40 H+ + 39.9969 phosphate + 0.48461 Diphosphate  (cytosol)